One subsystem of Path2Models BMID000000140466, a genome-scale metabolic model of Macaca mulatta: 26 reactions and 43 genes.
The model assigns no subsystems; reactions are grouped by the KEGG pathway of their KEGG reaction, so a group may be only a fragment of its pathway. Arrows are two-way because the pipeline did not curate directions.

reaction | equation | compartment | EC | gene rule | PMID
alpha-D-Glucose 6-phosphate ketol-isomerase | beta-D-fructofuranose 6-phosphate(2-) <-> alpha-D-glucose 6-phosphate(2-) | intracellular | 5.3.1.9 | GPI or GPI | -
alpha-D-Glucose 1-phosphate 1,6-phosphomutase | alpha-D-glucose 6-phosphate(2-) <-> alpha-D-glucose 1-phosphate(2-) | intracellular | 5.4.2.10, 5.4.2.2, 5.4.2.5, 5.4.2.6, 5.4.2.8 | PGM2 or PGM1 | -
UTP:alpha-D-glucose-1-phosphate uridylyltransferase | H(+) + diphosphate(3-) + UDP-D-glucose(2-) <-> H(+) + UTP (3-) + alpha-D-glucose 1-phosphate(2-) | intracellular | 2.7.7.9 | UGP2 | -
UDP-glucose glucophosphohydrolase | H2O + UDP-D-glucose(2-) <-> 2 H(+) + UMP(2-) + alpha-D-glucose 1-phosphate(2-) | intracellular | 3.6.1.45, 3.6.1.8, 3.6.1.9 | ENPP1 or ENPP3 | -
3-phospho-D-glyceroyl-phosphate:alpha-D-glucose-1-phosphate 6-phosphotransferase | H(+) + 3-phospho-D-glycerate + alpha-D-glucose 1,6-bisphosphate(4-) <-> 3-phosphonato-D-glyceroyl phosphate(4-) + alpha-D-glucose 1-phosphate(2-) | intracellular | 2.7.1.106 | PGM2L1 | -
1,4-alpha-D-Glucan:orthophosphate alpha-D-glucosyltransferase | linear maltodextrin + alpha-D-glucose 1-phosphate(2-) <-> starch + phosphate | intracellular | 2.4.1.1 | PYGB or PYGL or PYGM | -
Dextrin 6-alpha-D-glucanohydrolase | linear maltodextrin + alpha-D-glucose <-> starch + H2O | intracellular | 3.2.1.33 | AGL | -
1,4-alpha-D-Glucan:1,4-alpha-D-glucan 6-alpha-D-(1,4-alpha-D-glucano)-transferase | linear maltodextrin <-> starch | intracellular | 2.4.1.18 | GBE1 | -
1,4-alpha-D-Glucan glucanohydrolase | starch <-> starch + H2O | intracellular | 3.2.1.1 | AMY2B or LOC713027 | -
1,4-alpha-D-Glucan glucohydrolase | starch + H2O <-> starch + alpha-D-glucose | intracellular | 3.2.1.10, 3.2.1.3 | MGAM or MGAM2 or SI | -
ATP:alpha-D-glucose 6-phosphotransferase | H(+) + alpha-D-glucose 6-phosphate(2-) + ADP <-> ATP + alpha-D-glucose | intracellular | 2.7.1.1, 2.7.1.2 | GCK or HK3 or HK2 or HK1 or HKDC1 or ADPGK or G6PC2 or G6PC1 or G6PC2 | -
alpha-D-Glucose 6-phosphate phosphohydrolase | H2O + alpha-D-glucose 6-phosphate(2-) <-> phosphate + alpha-D-glucose | intracellular | 3.1.3.9 | G6PC2 or G6PC1 or G6PC2 or HK3 or ADPGK or GCK or HK2 or HK1 or HKDC1 | -
sucrose alpha-glucohydrolase | sucrose + H2O <-> beta-D-fructofuranose + alpha-D-glucose | intracellular | 3.2.1.20, 3.2.1.21, 3.2.1.22, 3.2.1.26, 3.2.1.48 | MGAM or MGAM2 or GANC or GAA or SI or GCK | -
D-Glucoside glucohydrolase | H2O + D-glucoside <-> a primary alcohol + alpha-D-glucose | intracellular | 3.2.1.21 | GBA3 | -
beta-D-glucuronoside glucuronosohydrolase | acceptor beta-D-glucuronoside + H2O <-> D-glucopyranuronate + a primary alcohol | intracellular | 3.2.1.31 | LOC677692 or GUSBA or KL or GUSBA | -
UDPglucuronate beta-D-glucuronosyltransferase (acceptor-unspecific) | acceptor beta-D-glucuronoside + UDP <-> a primary alcohol + UDP-alpha-D-glucuronate(3-) | intracellular | 2.4.1.17 | UGT2B33 or UGT2B33 or UGT1A1 or UGT2B9*2 or UGT2B4 or LOC709234 or UGT2A3 or LOC710412 | -
UDP-glucose:NAD+ 6-oxidoreductase | H2O + UDP-D-glucose(2-) + 2 NAD(+) <-> 3 H(+) + 2 NADH(2-) + UDP-alpha-D-glucuronate(3-) | intracellular | 1.1.1.22 | UGDH | -
UDP-D-glucuronate carboxy-lyase (UDP-D-xylose-forming) | H(+) + UDP-alpha-D-glucuronate(3-) <-> CO(2) + UDP-alpha-D-xylose | intracellular | 4.1.1.35 | UXS1 | -
maltose glucohydrolase | maltose + H2O <-> 2 alpha-D-glucose | intracellular | 3.2.1.20 | MGAM or MGAM2 or GANC or GAA or AGL | -
Isomaltose 6-alpha-D-glucanohydrolase | H2O + isomaltose <-> D-glucopyranose + alpha-D-glucose | intracellular | 3.2.1.10, 3.2.1.21 | SI | -
alpha,alpha-trehalose glucohydrolase | alpha,alpha-trehalose + H2O <-> 2 D-glucopyranose | intracellular | 3.2.1.28 | TREH | -
1,4-alpha-D-Glucan:1,4-alpha-D-glucan 4-alpha-D-glycosyltransferase | maltose <-> D-glucopyranose + linear maltodextrin | intracellular | 2.4.1.25 | AGL or MGAM or MGAM2 or GANC or GAA | -
UDP-glucose:glycogen 4-alpha-D-glucosyltransferase | UDP + linear maltodextrin <-> UDP-D-glucose(2-) + linear maltodextrin | intracellular | 2.4.1.11 | GYS1 or GYS2 | -
ATP:D-fructose 6-phosphotransferase | H(+) + ADP + beta-D-fructofuranose 6-phosphate(2-) <-> beta-D-fructofuranose + ATP | intracellular | 2.7.1.1, 2.7.1.4 | HK3 or HK2 or HK1 or HKDC1 | -
cellobiose glucohydrolase | H2O + cellobiose <-> 2 beta-D-glucose | intracellular | 3.2.1.21 | GBA3 | -
1,4-beta-D-Glucan glucohydrolase | H2O + Cellulose <-> beta-D-glucose + Cellulose | intracellular | 3.2.1.21 | GBA3 | -

Genes: GPI, PGM2, PGM1, GCK, HK3, HK2, HK1, HKDC1, ADPGK, G6PC2, G6PC1, LOC677692, GUSBA, KL, UGP2, UGT2B33, UGT1A1, UGT2B9*2, UGT2B4, LOC709234, UGT2A3, LOC710412, UGDH, GBA3, MGAM, MGAM2, GANC, GAA, SI, UXS1, ENPP1, ENPP3, PGM2L1, GYS1, GYS2, AGL, GBE1, TREH, AMY2B, LOC713027, PYGB, PYGL, PYGM

Subsystem: Starch and sucrose metabolism